L-idonate degradation in Frigoribacterium sp. Leaf164
Subsystem of Frigoribacterium sp. Leaf164 (dtriadis/ModelSEEDpy), a genome-scale metabolic model of Frigoribacterium sp. Leaf164. It holds 3 reactions and 2 genes.
The model file names no subsystems; reactions are grouped by the subsystem or pathway that their identifiers have in BiGG, VMH, KEGG or MetaCyc, so a group may be only a fragment of its pathway.

- NADP + GLCN <=> NADPH + H+ + 5-Dehydrogluconate in the cytosol. D-Gluconate:NADP+ 5-oxidoreductase (EC 1.1.1.69), encoded by ASF82_RS05550.
- NADP + L-Idonate <=> NADPH + H+ + 5-Dehydrogluconate in the cytosol. L-Idonate:NADP oxidoreductase (EC 1.1.1.128, 1.1.1.264), encoded by ASF82_RS05545.
- NAD + L-Idonate <=> NADH + H+ + 5-Dehydrogluconate in the cytosol. L-Idonate:NAD oxidoreductase (EC 1.1.1.264, 1.1.1.366), encoded by ASF82_RS05545.